One subsystem of AGORA2 Streptococcus pneumoniae GA04672, a genome-scale metabolic model of Streptococcus pneumoniae GA04672, version 2.01: 3 reactions and 2 genes.

- Dimethylallyl diphosphate + Isopentenyl diphosphate -> Geranyl diphosphate + Diphosphate in the cytosol. Dimethylallyltranstransferase (EC 2.5.1.1), encoded by unknown gene and CN26_RS08740 and unknown genes.
- Geranyl diphosphate + Isopentenyl diphosphate -> Farnesyl diphosphate + Diphosphate in the cytosol. Geranyltranstransferase (EC 2.5.1.10), encoded by unknown genes and CN26_RS08740 and unknown gene.
- Farnesyl diphosphate + Isopentenyl diphosphate -> Diphosphate + trans,trans,cis-Geranylgeranyl diphosphate in the cytosol. Farnesyltranstransferase (Trans, Trans, Cis-Geranylgeranyl Diphosphate-Generating) (EC 2.5.1.-), encoded by CN26_RS04740.

Subsystem: Cholesterol metabolism